Propanoate metabolism in an organism or community that the file does not name
Subsystem of LC1_DRAFT (liandut/iAL1080_ModelQCer), a genome-scale metabolic model of an organism or community that the file does not name. It holds 5 reactions and 5 genes.
The model file names no subsystems; reactions are grouped by the subsystem or pathway that their identifiers have in BiGG, VMH, KEGG or MetaCyc, so a group may be only a fragment of its pathway.

1. Acetyl-CoA synthase (propionate) (ACS2), EC 6.2.1.17
   ATP + CoA + Propionate (n-C3:0) → AMP + Propanoyl-CoA + Diphosphate  (cytosol)
   Genes: EHJ91807_1

2. PACPT_1
   CoA + Propionyladenylate ⇌ AMP + Propanoyl-CoA  (cytosol)
   Genes: EHJ92232_1 or EHJ92906_1

3. PPNDH2
   FAD + Propanoyl-CoA ⇌ FADH2 + Propenoyl-CoA  (cytosol)
   Genes: EHJ92578_1 or EHJ94644_1

4. APAT_1
   ATP + Propionate (n-C3:0) ⇌ Propionyladenylate + Diphosphate  (cytosol)
   Genes: EHJ92232_1 or EHJ92906_1

5. (S)-Methylmalonate semialdehyde:NAD+ oxidoreductase (CoA-propanoylating) (MMTSAO), EC 1.2.1.27
   CoA + (S)-Methylmalonate semialdehyde + NAD+ → CO2 + NADH + Propanoyl-CoA  (cytosol)
   Genes: EHJ92578_1 or EHJ94644_1

Genes: EHJ91807_1, EHJ92232_1, EHJ92906_1, EHJ92578_1, EHJ94644_1